# Metabolic pathways - Chlamydomonas reinhardtii (part 3 of 9)
KEGG pathway cre01100
Organism: Chlamydomonas reinhardtii (Eukaryotes > Plants > Green algae > Chlorophyceae)
Genes are placed on KEGG's reference pathway by orthology. The organism may not use every step.
Only part of this genome's gene assignments is listed here.

Pyrimidine ribonucleotide biosynthesis, UMP => UDP/UTP,CDP/CTP (module M00052, complete in this genome):
3. UTP <=> CTP. ATP + UTP + Ammonia <=> ADP + Orthophosphate + CTP (R00571, EC 6.3.4.2). Catalysed by CTP synthase: CHLRE_09g406050v5. Alternatively: ATP + UTP + L-Glutamine + H2O <=> ADP + Orthophosphate + CTP + L-Glutamate (R00573, EC 6.3.4.2). Catalysed by CTP synthase: CHLRE_09g406050v5.
4. CTP <=> CDP. ATP + CDP <=> ADP + CTP (R00570, EC 2.7.4.6). Catalysed by nucleoside-diphosphate kinase: CHLRE_07g325734v5, CHLRE_12g558700v5, CHLRE_16g650550v5.

NAD biosynthesis, aspartate => quinolinate => NAD (module M00115, complete in this genome):
1. L-Aspartate <=> Iminoaspartate. L-Aspartate + Oxygen <=> Iminoaspartate + Hydrogen peroxide (R00481, EC 1.4.3.16). Catalysed by L-aspartate oxidase: CHLRE_12g528450v5.
2. Iminoaspartate <=> Quinolinate. Quinolinate + 2 H2O + Orthophosphate <=> Iminoaspartate + Glycerone phosphate (R04292, EC 2.5.1.72). Catalysed by quinolinate synthase: CHLRE_06g251450v5.
3. Quinolinate <=> Nicotinate D-ribonucleotide. Nicotinate D-ribonucleotide + Diphosphate + CO2 <=> Quinolinate + 5-Phospho-alpha-D-ribose 1-diphosphate (R03348, EC 2.4.2.19). Catalysed by nicotinate-nucleotide pyrophosphorylase (carboxylating): CHLRE_02g141200v5.
4. Nicotinate D-ribonucleotide <=> Deamino-NAD+. ATP + Nicotinate D-ribonucleotide <=> Diphosphate + Deamino-NAD+ (R03005, EC 2.7.7.1, 2.7.7.18). Catalysed by nicotinamide mononucleotide adenylyltransferase: CHLRE_14g626950v5.
5. Deamino-NAD+ <=> NAD+. ATP + Deamino-NAD+ + L-Glutamine + H2O <=> AMP + Diphosphate + NAD+ + L-Glutamate (R00257, EC 6.3.5.1). Catalysed by NAD+ synthase (glutamine-hydrolysing): CHLRE_10g435250v5.

Biotin biosynthesis, pimeloyl-ACP/CoA => biotin (module M00123, complete in this genome):
1. Pimeloyl-[acyl-carrier protein] <=> 8-Amino-7-oxononanoate. Pimeloyl-[acyl-carrier protein] + L-Alanine <=> 8-Amino-7-oxononanoate + Acyl-carrier protein + CO2 (R10124, EC 2.3.1.47). Catalysed by 8-amino-7-oxononanoate synthase: CHLRE_08g373347v5, CHLRE_17g733650v5.
2. New starting compound: Pimeloyl-CoA <=> 8-Amino-7-oxononanoate. Pimeloyl-CoA + L-Alanine <=> 8-Amino-7-oxononanoate + CoA + CO2 (R03210, EC 2.3.1.47). Catalysed by 8-amino-7-oxononanoate synthase: CHLRE_08g373347v5, CHLRE_17g733650v5.
3. 8-Amino-7-oxononanoate <=> 7,8-Diaminononanoate. S-Adenosyl-L-methionine + 8-Amino-7-oxononanoate <=> S-Adenosyl-4-methylthio-2-oxobutanoate + 7,8-Diaminononanoate (R03231, EC 2.6.1.62). Catalysed by bifunctional dethiobiotin synthetase / spermidine---8-amino-7-oxononanoate transaminase: CHLRE_06g277200v5.
4. 7,8-Diaminononanoate <=> Dethiobiotin. ATP + 7,8-Diaminononanoate + CO2 <=> ADP + Orthophosphate + Dethiobiotin (R03182, EC 6.3.3.3). Catalysed by bifunctional dethiobiotin synthetase / spermidine---8-amino-7-oxononanoate transaminase: CHLRE_06g277200v5.
5. Dethiobiotin <=> Biotin. Dethiobiotin + Sulfur donor + 2 S-Adenosyl-L-methionine + 2 e- + 2 H+ <=> Biotin + 2 L-Methionine + 2 5'-Deoxyadenosine (R01078, EC 2.8.1.6). Catalysed by biotin synthase: CHLRE_06g261150v5.

Glycogen biosynthesis, glucose-1P => glycogen/starch (module M00854, complete in this genome):
1. D-Glucose 1-phosphate <=> UDP-glucose. UTP + D-Glucose 1-phosphate <=> Diphosphate + UDP-glucose (R00289, EC 2.7.7.64, 2.7.7.9). Catalysed by UTP--glucose-1-phosphate uridylyltransferase: CHLRE_04g229700v5; UDP-sugar pyrophosphorylase: CHLRE_14g621751v5.
2. UDP-glucose <=> Amylose. UDP-glucose + Amylose <=> UDP + Amylose (R00292, EC 2.4.1.242). Catalysed by granule-bound starch synthase: CHLRE_17g721500v5.
3. From the substrate of step 1: D-Glucose 1-phosphate <=> ADP-glucose. ATP + D-Glucose 1-phosphate <=> Diphosphate + ADP-glucose (R00948, EC 2.7.7.27). Catalysed by glucose-1-phosphate adenylyltransferase: CHLRE_03g188250v5, CHLRE_07g331300v5, CHLRE_13g567950v5, CHLRE_16g683450v5.
4. ADP-glucose <=> Amylose. ADP-glucose + Amylose <=> ADP + Amylose (R02421, EC 2.4.1.21, 2.4.1.242). Catalysed by starch synthase: CHLRE_03g185250v5, CHLRE_04g215150v5, CHLRE_06g282000v5, CHLRE_12g521700v5, CHLRE_16g663850v5, CHLRE_16g665800v5; granule-bound starch synthase: CHLRE_17g721500v5.
5. Amylose <=> Starch (R02110, EC 2.4.1.18). Catalysed by 1,4-alpha-glucan branching enzyme: CHLRE_06g270100v5, CHLRE_06g289850v5, CHLRE_10g444700v5.

Molybdenum cofactor biosynthesis, GTP => molybdenum cofactor (module M00880, complete in this genome):
1. GTP <=> (8S)-3',8-Cyclo-7,8-dihydroguanosine 5'-triphosphate. GTP + S-Adenosyl-L-methionine + Reduced acceptor <=> (8S)-3',8-Cyclo-7,8-dihydroguanosine 5'-triphosphate + 5'-Deoxyadenosine + L-Methionine + Acceptor (R09394, EC 4.1.99.22). Catalysed by GTP 3',8-cyclase: CHLRE_13g602901v5.
2. (8S)-3',8-Cyclo-7,8-dihydroguanosine 5'-triphosphate <=> Precursor Z. (8S)-3',8-Cyclo-7,8-dihydroguanosine 5'-triphosphate + H2O <=> Precursor Z + Diphosphate (R11372, EC 4.6.1.17). Catalysed by cyclic pyranopterin monophosphate synthase: CHLRE_08g361050v5.
3. Precursor Z <=> Molybdopterin. Precursor Z + 2 Thiocarboxy-[sulfur-carrier protein] <=> Molybdopterin + 2 Sulfur-carrier protein (R09395, EC 2.8.1.12). Catalysed by molybdopterin synthase catalytic subunit: CHLRE_07g322250v5.
4. Molybdopterin <=> Adenylated molybdopterin. ATP + Molybdopterin <=> Diphosphate + Adenylated molybdopterin (R09726, EC 2.7.7.75). Catalysed by gephyrin: CHLRE_10g451400v5.
5. Adenylated molybdopterin <=> Molybdoenzyme molybdenum cofactor. Adenylated molybdopterin + Molybdate <=> Molybdoenzyme molybdenum cofactor + AMP + H2O (R09735, EC 2.10.1.1). Catalysed by gephyrin: CHLRE_10g451400v5.

C1-unit interconversion, prokaryotes (module M00140, complete in this genome):
1. Tetrahydrofolate <=> 5,10-Methylenetetrahydrofolate. Reaction R00945 (CHLRE_06g293950v5, CHLRE_09g411900v5, CHLRE_16g664550v5), as in step 6 of module M00532.
2. 5,10-Methylenetetrahydrofolate <=> 5,10-Methenyltetrahydrofolate. 5,10-Methylenetetrahydrofolate + NADP+ <=> 5,10-Methenyltetrahydrofolate + NADPH (R01220, EC 1.5.1.5). Catalysed by methylenetetrahydrofolate dehydrogenase (NADP+) / methenyltetrahydrofolate cyclohydrolase: CHLRE_03g182450v5, CHLRE_17g698450v5.
3. 5,10-Methenyltetrahydrofolate <=> 10-Formyltetrahydrofolate. 5,10-Methenyltetrahydrofolate + H2O <=> 10-Formyltetrahydrofolate + H+ (R01655, EC 3.5.4.9). Catalysed by methylenetetrahydrofolate dehydrogenase (NADP+) / methenyltetrahydrofolate cyclohydrolase: CHLRE_03g182450v5, CHLRE_17g698450v5.
4. 10-Formyltetrahydrofolate <=> Tetrahydrofolate. Tetrahydrofolate + Formate + ATP <=> ADP + Orthophosphate + 10-Formyltetrahydrofolate (R00943, EC 6.3.4.3). Catalysed by formate--tetrahydrofolate ligase: CHLRE_13g566000v5.

C4-dicarboxylic acid cycle, NADP - malic enzyme type (module M00172, complete in this genome):
1. Phosphoenolpyruvate <=> Oxaloacetate. Reaction R00345 (CHLRE_11g476325v5, CHLRE_16g673852v5), as in step 1 of module M00171.
2. Oxaloacetate <=> (S)-Malate. (S)-Malate + NADP+ <=> Oxaloacetate + NADPH + H+ (R00343, EC 1.1.1.82). Catalysed by malate dehydrogenase (NADP+): CHLRE_09g410700v5.
3. (S)-Malate <=> Pyruvate + CO2. (S)-Malate + NADP+ <=> Pyruvate + CO2 + NADPH + H+ (R00216, EC 1.1.1.40). Catalysed by malate dehydrogenase (oxaloacetate-decarboxylating)(NADP+): CHLRE_01g022500v5, CHLRE_06g251400v5, CHLRE_14g628650v5, CHLRE_14g629700v5, CHLRE_14g629750v5.
4. Pyruvate <=> Phosphoenolpyruvate. Reaction R00206 (CHLRE_10g424750v5, CHLRE_17g734548v5), as in step 8 of module M00171.

Glycine cleavage system (module M00621, complete in this genome):
1. Glycine + Lipoylprotein <=> [Protein]-S8-aminomethyldihydrolipoyllysine + CO2 (R03425, EC 1.4.4.2). Catalysed by glycine cleavage system P protein (glycine dehydrogenase): CHLRE_12g534800v5.
2. [Protein]-S8-aminomethyldihydrolipoyllysine + Tetrahydrofolate <=> Dihydrolipoylprotein + 5,10-Methylenetetrahydrofolate + Ammonia (R04125, EC 2.1.2.10). Catalysed by glycine cleavage system T protein (aminomethyltransferase): CHLRE_03g193750v5.
3. Dihydrolipoylprotein <=> Lipoylprotein. Dihydrolipoylprotein + NAD+ <=> Lipoylprotein + NADH + H+ (R03815, EC 1.8.1.4). Catalysed by dihydrolipoyl dehydrogenase: CHLRE_01g016514v5, CHLRE_18g749847v5.
4. From the substrate of step 2: Glycine + Tetrahydrofolate <=> Ammonia + 5,10-Methylenetetrahydrofolate. Reaction R01221 (CHLRE_12g534800v5, CHLRE_01g016514v5, CHLRE_18g749847v5, CHLRE_03g193750v5, CHLRE_06g253350v5), as in step 10 of module M00532.

Leucine biosynthesis, 2-oxoisovalerate => 2-oxoisocaproate (module M00432, complete in this genome):
1. 3-Methyl-2-oxobutanoic acid + Acetyl-CoA <=> alpha-Isopropylmalate. alpha-Isopropylmalate + CoA <=> Acetyl-CoA + 3-Methyl-2-oxobutanoic acid + H2O (R01213, EC 2.3.3.13). Catalysed by 2-isopropylmalate synthase: CHLRE_06g258733v5.
2. alpha-Isopropylmalate => (2R,3S)-3-Isopropylmalate. alpha-Isopropylmalate <=> 2-Isopropylmaleate + H2O (R03968, EC 4.2.1.33). Catalysed by 3-isopropylmalate/(R)-2-methylmalate dehydratase large subunit: CHLRE_01g004500v5; 3-isopropylmalate/(R)-2-methylmalate dehydratase small subunit: CHLRE_06g252650v5. Then: (2R,3S)-3-Isopropylmalate <=> 2-Isopropylmaleate + H2O (R04001, EC 4.2.1.33). Catalysed by 3-isopropylmalate/(R)-2-methylmalate dehydratase large subunit: CHLRE_01g004500v5; 3-isopropylmalate/(R)-2-methylmalate dehydratase small subunit: CHLRE_06g252650v5.
3. (2R,3S)-3-Isopropylmalate <=> 4-Methyl-2-oxopentanoate. (2R,3S)-3-Isopropylmalate + NAD+ <=> (2S)-2-Isopropyl-3-oxosuccinate + NADH + H+ (R04426, EC 1.1.1.85). Catalysed by 3-isopropylmalate dehydrogenase: CHLRE_07g325400v5. Then: 4-Methyl-2-oxopentanoate + CO2 <=> (2S)-2-Isopropyl-3-oxosuccinate (R01652). Non-enzymatic.

Fatty acid biosynthesis, initiation (module M00082, complete in this genome):
1. Acetyl-CoA <=> Malonyl-CoA. ATP + Acetyl-CoA + HCO3- <=> ADP + Orthophosphate + Malonyl-CoA (R00742, EC 6.4.1.2). Catalysed by acetyl-CoA carboxylase, biotin carboxylase subunit: CHLRE_08g359350v5; acetyl-CoA carboxylase carboxyl transferase subunit alpha: CHLRE_12g519100v5; acetyl-CoA carboxylase carboxyl transferase subunit beta: CHLRE_12g484000v5; acetyl-CoA carboxylase biotin carboxyl carrier protein: CHLRE_17g715250v5.
2. Malonyl-CoA <=> Malonyl-[acyl-carrier protein]. Malonyl-CoA + Acyl-carrier protein <=> CoA + Malonyl-[acyl-carrier protein] (R01626, EC 2.3.1.39). Catalysed by [acyl-carrier-protein] S-malonyltransferase: CHLRE_02g088250v5, CHLRE_14g621650v5.
3. From the substrate of step 1: Acetyl-CoA <=> Acetyl-[acyl-carrier protein]. Reaction R01624.
4. Acetyl-[acyl-carrier protein] + Malonyl-[acyl-carrier protein] <=> Acetoacetyl-[acp]. Reaction R04355 (CHLRE_07g335300v5, CHLRE_10g438050v5, CHLRE_11g467723v5), as in step 1 of module M00083.
  Alternative to steps 3-4: Acetyl-CoA + Malonyl-[acyl-carrier protein] <=> Acetoacetyl-[acp]. Acetyl-CoA + Malonyl-[acyl-carrier protein] <=> Acetoacetyl-[acp] + CoA + CO2 (R10707, EC 2.3.1.180). Catalysed by 3-oxoacyl-[acyl-carrier-protein] synthase III: CHLRE_04g216950v5.

Lipoic acid biosynthesis, plants and bacteria, octanoyl-ACP => dihydrolipoyl-E2/H (module M00881, complete in this genome):
1. Octanoyl-[acp] <=> [Lipoyl-carrier protein E2]-N6-octanoyl-L-lysine. Octanoyl-[acp] + Lipoyl-carrier protein E2 <=> [Lipoyl-carrier protein E2]-N6-octanoyl-L-lysine + Acyl-carrier protein (R12427, EC 2.3.1.181). Catalysed by lipoyl(octanoyl) transferase: CHLRE_16g675250v5.
2. [Lipoyl-carrier protein E2]-N6-octanoyl-L-lysine <=> Enzyme N6-(dihydrolipoyl)lysine. [Lipoyl-carrier protein E2]-N6-octanoyl-L-lysine + [Fe-S] cluster scaffold protein carrying a [4Fe-4S]2+ cluster + 2 S-Adenosyl-L-methionine + 2 Reduced [2Fe-2S] ferredoxin + 8 H+ <=> Enzyme N6-(dihydrolipoyl)lysine + [Fe-S] cluster scaffold protein + 2 Hydrogen sulfide + 4 Fe2+ + 2 L-Methionine + 2 5'-Deoxyadenosine + 2 Oxidized [2Fe-2S] ferredoxin (R12423, EC 2.8.1.8). Catalysed by lipoyl synthase: CHLRE_02g114400v5, CHLRE_08g359700v5.
3. From the substrate of step 1: Octanoyl-[acp] <=> [Glycine cleavage system H]-N6-octanoyl-L-lysine. Octanoyl-[acp] + Glycine cleavage system H <=> [Glycine cleavage system H]-N6-octanoyl-L-lysine + Acyl-carrier protein (R12428, EC 2.3.1.181). Catalysed by lipoyl(octanoyl) transferase: CHLRE_16g675250v5; lipoyl(octanoyl) transferase 2: CHLRE_01g010350v5.
4. [Glycine cleavage system H]-N6-octanoyl-L-lysine <=> Dihydrolipoylprotein. [Glycine cleavage system H]-N6-octanoyl-L-lysine + [Fe-S] cluster scaffold protein carrying a [4Fe-4S]2+ cluster + 2 S-Adenosyl-L-methionine + 2 Reduced [2Fe-2S] ferredoxin + 8 H+ <=> Dihydrolipoylprotein + [Fe-S] cluster scaffold protein + 2 Hydrogen sulfide + 4 Fe2+ + 2 L-Methionine + 2 5'-Deoxyadenosine + 2 Oxidized [2Fe-2S] ferredoxin (R12424, EC 2.8.1.8). Catalysed by lipoyl synthase: CHLRE_02g114400v5, CHLRE_08g359700v5.

UDP-GlcNAc biosynthesis, eukaryotes, Fru-6P => UDP-GlcNAc (module M00892, complete in this genome):
1. D-Fructose 6-phosphate <=> D-Glucosamine 6-phosphate. L-Glutamine + D-Fructose 6-phosphate <=> L-Glutamate + D-Glucosamine 6-phosphate (R00768, EC 2.6.1.16). Catalysed by glutamine---fructose-6-phosphate transaminase (isomerizing): CHLRE_08g375500v5.
2. D-Glucosamine 6-phosphate <=> N-Acetyl-D-glucosamine 6-phosphate. Acetyl-CoA + D-Glucosamine 6-phosphate <=> CoA + N-Acetyl-D-glucosamine 6-phosphate (R02058, EC 2.3.1.4). Catalysed by glucosamine-phosphate N-acetyltransferase: CHLRE_12g560200v5.
3. N-Acetyl-D-glucosamine 6-phosphate <=> N-Acetyl-alpha-D-glucosamine 1-phosphate (R08193, EC 5.4.2.3). Catalysed by phosphoacetylglucosamine mutase: CHLRE_08g379700v5.
4. N-Acetyl-alpha-D-glucosamine 1-phosphate <=> UDP-N-acetyl-alpha-D-glucosamine. UTP + N-Acetyl-alpha-D-glucosamine 1-phosphate <=> Diphosphate + UDP-N-acetyl-alpha-D-glucosamine (R00416, EC 2.7.7.23). Catalysed by UDP-N-acetylglucosamine/UDP-N-acetylgalactosamine diphosphorylase: CHLRE_07g345300v5.

Phenylalanine biosynthesis, chorismate => arogenate => phenylalanine (module M00910, complete in this genome):
1. Chorismate <=> Prephenate (R01715, EC 5.4.99.5). Catalysed by chorismate mutase: CHLRE_03g155200v5.
2. Prephenate <=> L-Arogenate. Oxaloacetate + L-Arogenate <=> L-Aspartate + Prephenate (R01731, EC 2.6.1.78). Catalysed by bifunctional aspartate aminotransferase and glutamate/aspartate-prephenate aminotransferase: CHLRE_02g147302v5. Alternatively: L-Arogenate + 2-Oxoglutarate <=> Prephenate + L-Glutamate (R07276, EC 2.6.1.79). Catalysed by bifunctional aspartate aminotransferase and glutamate/aspartate-prephenate aminotransferase: CHLRE_02g147302v5.
3. L-Arogenate <=> L-Phenylalanine. L-Arogenate <=> L-Phenylalanine + H2O + CO2 (R00691, EC 4.2.1.51, 4.2.1.91). Catalysed by arogenate/prephenate dehydratase: CHLRE_06g261800v5.

Proline metabolism (module M00972, complete in this genome):
1. L-Ornithine <=> L-Glutamate 5-semialdehyde. L-Ornithine + 2-Oxoglutarate <=> L-Glutamate 5-semialdehyde + L-Glutamate (R00667, EC 2.6.1.13). Catalysed by ornithine--oxo-acid transaminase: CHLRE_11g474800v5.
2. L-Glutamate 5-semialdehyde <=> (S)-1-Pyrroline-5-carboxylate. L-Glutamate 5-semialdehyde <=> (S)-1-Pyrroline-5-carboxylate + H2O (R03314). Non-enzymatic.
3. (S)-1-Pyrroline-5-carboxylate <=> L-Proline. L-Proline + NAD+ <=> (S)-1-Pyrroline-5-carboxylate + NADH + H+ (R01248, EC 1.5.1.2). Catalysed by pyrroline-5-carboxylate reductase: CHLRE_03g154550v5. Alternatively: L-Proline + NADP+ <=> (S)-1-Pyrroline-5-carboxylate + NADPH + H+ (R01251, EC 1.5.1.2). Catalysed by pyrroline-5-carboxylate reductase: CHLRE_03g154550v5.
4. L-Proline <=> (S)-1-Pyrroline-5-carboxylate. L-Proline + Quinone <=> (S)-1-Pyrroline-5-carboxylate + Hydroquinone (R01253, EC 1.5.5.2). Catalysed by proline dehydrogenase: CHLRE_01g036850v5, CHLRE_16g648350v5.

Astaxanthin biosynthesis, beta-carotene => astaxanthin (module M01044, complete in this genome):
1. beta-Carotene <=> Echinenone. beta-Carotene + 2 Reduced acceptor + 2 Oxygen <=> Echinenone + 2 Acceptor + 3 H2O (R05345, EC 1.14.99.63). Catalysed by beta-carotene/zeaxanthin 4-ketolase: CHLRE_04g215000v5.
2. Echinenone <=> Canthaxanthin. Echinenone + 2 Reduced acceptor + 2 Oxygen <=> Canthaxanthin + 2 Acceptor + 3 H2O (R07563, EC 1.14.99.63). Catalysed by beta-carotene/zeaxanthin 4-ketolase: CHLRE_04g215000v5.
3. Canthaxanthin <=> Phoenicoxanthin. Canthaxanthin + 2 Reduced ferredoxin + H+ + Oxygen <=> Phoenicoxanthin + 2 Oxidized ferredoxin + H2O (R07568, EC 1.14.15.24). Catalysed by beta-carotene 3-hydroxylase: CHLRE_04g215050v5.
4. Phoenicoxanthin <=> Astaxanthin. Phoenicoxanthin + 2 Reduced ferredoxin + H+ + Oxygen <=> Astaxanthin + 2 Oxidized ferredoxin + H2O (R07572, EC 1.14.15.24). Catalysed by beta-carotene 3-hydroxylase: CHLRE_04g215050v5.

Serine biosynthesis, glycerate-3P => serine (module M00020, complete in this genome):
1. 3-Phospho-D-glycerate <=> 3-Phosphonooxypyruvate. 3-Phospho-D-glycerate + NAD+ <=> 3-Phosphonooxypyruvate + NADH + H+ (R01513, EC 1.1.1.95). Catalysed by D-3-phosphoglycerate dehydrogenase / 2-oxoglutarate reductase: CHLRE_07g344400v5, CHLRE_07g344550v5, CHLRE_07g344600v5.
2. 3-Phosphonooxypyruvate <=> O-Phospho-L-serine. O-Phospho-L-serine + 2-Oxoglutarate <=> 3-Phosphonooxypyruvate + L-Glutamate (R04173, EC 2.6.1.52). Catalysed by phosphoserine aminotransferase: CHLRE_07g331550v5.
3. O-Phospho-L-serine <=> L-Serine. O-Phospho-L-serine + H2O <=> L-Serine + Orthophosphate (R00582, EC 3.1.3.3). Catalysed by phosphoserine phosphatase: CHLRE_04g217955v5, CHLRE_04g217959v5.

C10-C20 isoprenoid biosynthesis, bacteria (module M00364, complete in this genome):
1. Dimethylallyl diphosphate + Isopentenyl diphosphate <=> Geranyl diphosphate. Dimethylallyl diphosphate + Isopentenyl diphosphate <=> Diphosphate + Geranyl diphosphate (R01658, EC 2.5.1.1). Catalysed by farnesyl diphosphate synthase: CHLRE_03g207700v5; geranylgeranyl diphosphate synthase, type II: CHLRE_12g484200v5; geranyl diphosphate synthase: CHLRE_12g511700v5.
2. Geranyl diphosphate + Isopentenyl diphosphate <=> trans,trans-Farnesyl diphosphate. Geranyl diphosphate + Isopentenyl diphosphate <=> Diphosphate + trans,trans-Farnesyl diphosphate (R02003, EC 2.5.1.10). Catalysed by farnesyl diphosphate synthase: CHLRE_03g207700v5; geranylgeranyl diphosphate synthase, type II: CHLRE_12g484200v5.
3. trans,trans-Farnesyl diphosphate + Isopentenyl diphosphate <=> Geranylgeranyl diphosphate. trans,trans-Farnesyl diphosphate + Isopentenyl diphosphate <=> Diphosphate + Geranylgeranyl diphosphate (R02061, EC 2.5.1.29). Catalysed by geranylgeranyl diphosphate synthase, type II: CHLRE_12g484200v5.

Proline biosynthesis, glutamate => proline (module M00015, complete in this genome):
1. L-Glutamate <=> L-Glutamyl 5-phosphate. ATP + L-Glutamate <=> ADP + L-Glutamyl 5-phosphate (R00239, EC 2.7.2.11). Catalysed by glutamate 5-kinase: CHLRE_17g705850v5; delta-1-pyrroline-5-carboxylate synthetase: CHLRE_03g146527v5.
2. L-Glutamyl 5-phosphate <=> L-Glutamate 5-semialdehyde. L-Glutamate 5-semialdehyde + Orthophosphate + NADP+ <=> L-Glutamyl 5-phosphate + NADPH + H+ (R03313, EC 1.2.1.41). Catalysed by delta-1-pyrroline-5-carboxylate synthetase: CHLRE_03g146527v5.
3. L-Glutamate 5-semialdehyde <=> (S)-1-Pyrroline-5-carboxylate. L-Glutamate 5-semialdehyde <=> (S)-1-Pyrroline-5-carboxylate + H2O (R03314). Non-enzymatic.
4. (S)-1-Pyrroline-5-carboxylate <=> L-Proline. Reaction R01251 (CHLRE_03g154550v5), as in step 3 of module M00972.

Acylglycerol degradation (module M00098, complete in this genome):
1. Triacylglycerol <=> 1,2-Diacyl-sn-glycerol. Triacylglycerol + H2O <=> 1,2-Diacyl-sn-glycerol + Fatty acid (R02250, EC 3.1.1.3). Catalysed by TAG lipase / steryl ester hydrolase / phospholipase A2 / LPA acyltransferase: CHLRE_17g699100v5.
2. 1,2-Diacyl-sn-glycerol <=> 1-Acylglycerol. 1,2-Diacyl-sn-glycerol + H2O <=> 1-Acylglycerol + Fatty acid (R02687, EC 3.1.1.3). Catalysed by TAG lipase / steryl ester hydrolase / phospholipase A2 / LPA acyltransferase: CHLRE_17g699100v5.
3. 1-Acylglycerol <=> Glycerol. 1-Acylglycerol + H2O <=> Glycerol + Fatty acid (R01351, EC 3.1.1.23). Catalysed by acylglycerol lipase: CHLRE_17g718600v5.

Assimilatory nitrate reduction, nitrate => ammonia (module M00531, complete in this genome):
1. Nitrate <=> Nitrite. Nitrite + NAD+ + H2O <=> Nitrate + NADH + H+ (R00794, EC 1.7.1.1, 1.7.1.2). Catalysed by nitrate reductase (NAD(P)H): CHLRE_09g410950v5. Alternatively: Nitrite + NADP+ + H2O <=> Nitrate + NADPH + H+ (R00796, EC 1.7.1.2, 1.7.1.3). Catalysed by nitrate reductase (NAD(P)H): CHLRE_09g410950v5.
2. Nitrite <=> Ammonia. Ammonia + 2 H2O + 6 Oxidized ferredoxin <=> Nitrite + 6 Reduced ferredoxin + 6 H+ (R00790, EC 1.7.7.1). Catalysed by ferredoxin-nitrite reductase: CHLRE_09g410750v5.

Triacylglycerol biosynthesis (module M00089, complete in this genome):
1. sn-Glycerol 3-phosphate <=> 1-Acyl-sn-glycerol 3-phosphate. sn-Glycerol 3-phosphate + Acyl-CoA <=> 1-Acyl-sn-glycerol 3-phosphate + CoA (R00851, EC 2.3.1.15). Catalysed by glycerol-3-phosphate O-acyltransferase: CHLRE_02g143000v5; glycerol-3-phosphate O-acyltransferase 3/4: CHLRE_06g273250v5.
2. 1-Acyl-sn-glycerol 3-phosphate <=> Phosphatidate. Phosphatidate + CoA <=> 1-Acyl-sn-glycerol 3-phosphate + Acyl-CoA (R02241, EC 2.3.1.51). Catalysed by 1-acyl-sn-glycerol-3-phosphate acyltransferase: CHLRE_09g398289v5; TAG lipase / steryl ester hydrolase / phospholipase A2 / LPA acyltransferase: CHLRE_17g699100v5.
3. Phosphatidate <=> 1,2-Diacyl-sn-glycerol. Phosphatidate + H2O <=> 1,2-Diacyl-sn-glycerol + Orthophosphate (R02239, EC 3.1.3.4). Catalysed by diacylglycerol diphosphate phosphatase / phosphatidate phosphatase: CHLRE_05g230900v5.
4. 1,2-Diacyl-sn-glycerol <=> Triacylglycerol. Triacylglycerol + CoA <=> 1,2-Diacyl-sn-glycerol + Acyl-CoA (R02251, EC 2.3.1.20). Catalysed by diacylglycerol O-acyltransferase 2, plant: CHLRE_03g205050v5; diacylglycerol/phytol O-acyltransferase: CHLRE_01g017100v5, CHLRE_08g365950v5, CHLRE_12g521650v5.

Phosphatidylethanolamine (PE) biosynthesis, ethanolamine => PE (module M00092, complete in this genome):
1. Ethanolamine <=> Ethanolamine phosphate. ATP + Ethanolamine <=> ADP + Ethanolamine phosphate (R01468, EC 2.7.1.82). Catalysed by ethanolamine kinase: CHLRE_06g291600v5.
2. Ethanolamine phosphate <=> CDP-ethanolamine. CTP + Ethanolamine phosphate <=> Diphosphate + CDP-ethanolamine (R02038, EC 2.7.7.14). Catalysed by ethanolamine-phosphate cytidylyltransferase: CHLRE_12g539000v5.
3. CDP-ethanolamine <=> Phosphatidylethanolamine. CDP-ethanolamine + 1,2-Diacyl-sn-glycerol <=> CMP + Phosphatidylethanolamine (R02057, EC 2.7.8.1). Catalysed by ethanolaminephosphotransferase: CHLRE_12g538450v5.

Arginine biosynthesis, ornithine => arginine (module M00844, complete in this genome):
1. Carbamoyl phosphate + L-Ornithine <=> L-Citrulline. Carbamoyl phosphate + L-Ornithine <=> Orthophosphate + L-Citrulline (R01398, EC 2.1.3.3). Catalysed by ornithine carbamoyltransferase: CHLRE_12g489700v5.
2. L-Citrulline + L-Aspartate <=> N-(L-Arginino)succinate. ATP + L-Citrulline + L-Aspartate <=> AMP + Diphosphate + N-(L-Arginino)succinate (R01954, EC 6.3.4.5). Catalysed by argininosuccinate synthase: CHLRE_09g416050v5.
3. N-(L-Arginino)succinate <=> L-Arginine + Fumarate. N-(L-Arginino)succinate <=> Fumarate + L-Arginine (R01086, EC 4.3.2.1). Catalysed by argininosuccinate lyase: CHLRE_01g021251v5.

UDP-Xyl/L-Ara biosynthesis, UDP-Glc => UDP-Xyl => UDP-L-Ala (module M00997, complete in this genome):
1. UDP-glucose <=> UDP-glucuronate. UDP-glucose + H2O + 2 NAD+ <=> UDP-glucuronate + 2 NADH + 2 H+ (R00286, EC 1.1.1.22). Catalysed by UDPglucose 6-dehydrogenase: CHLRE_06g278185v5, CHLRE_07g357200v5, CHLRE_12g532450v5.
2. UDP-glucuronate <=> UDP-D-xylose. UDP-glucuronate <=> UDP-D-xylose + CO2 (R01384, EC 4.1.1.35). Catalysed by UDP-glucuronate decarboxylase: CHLRE_03g169400v5.
3. UDP-D-xylose <=> UDP-L-arabinose. UDP-L-arabinose <=> UDP-D-xylose (R01473, EC 5.1.3.5). Catalysed by UDP-arabinose 4-epimerase: CHLRE_09g401022v5.

UDP-L-Rha biosynthesis, UDP-Glc => UDP-L-Rha (module M01021, complete in this genome):
1. UDP-glucose <=> UDP-4-dehydro-6-deoxy-D-glucose. UDP-glucose <=> UDP-4-dehydro-6-deoxy-D-glucose + H2O (R00293, EC 4.2.1.76). Catalysed by UDP-glucose 4,6-dehydratase: CHLRE_02g083800v5.
2. UDP-4-dehydro-6-deoxy-D-glucose <=> UDP-4-keto-rhamnose (R08704, EC 1.1.1.-, 5.1.3.-). Catalysed by 3,5-epimerase/4-reductase: CHLRE_09g387171v5.
3. UDP-4-keto-rhamnose <=> UDP-L-rhamnose. UDP-4-keto-rhamnose + NADPH + H+ <=> UDP-L-rhamnose + NADP+ (R08705, EC 1.1.1.-). Catalysed by 3,5-epimerase/4-reductase: CHLRE_09g387171v5.

Cysteine biosynthesis, serine => cysteine (module M00021, complete in this genome):
1. L-Serine <=> O-Acetyl-L-serine. L-Serine + Acetyl-CoA <=> O-Acetyl-L-serine + CoA (R00586, EC 2.3.1.30). Catalysed by serine O-acetyltransferase: CHLRE_10g466750v5, CHLRE_17g713850v5.
2. O-Acetyl-L-serine + Hydrogen sulfide <=> L-Cysteine. O-Acetyl-L-serine + Hydrogen sulfide <=> L-Cysteine + Acetate (R00897, EC 2.5.1.47). Catalysed by cysteine synthase: CHLRE_03g172850v5, CHLRE_08g367600v5, CHLRE_16g664250v5, CHLRE_16g685550v5.

Glutathione biosynthesis, glutamate => glutathione (module M00118, complete in this genome):
1. L-Glutamate <=> gamma-L-Glutamyl-L-cysteine. ATP + L-Glutamate + L-Cysteine <=> ADP + Orthophosphate + gamma-L-Glutamyl-L-cysteine (R00894, EC 6.3.2.2). Catalysed by glutamate---cysteine ligase: CHLRE_02g077100v5.
2. gamma-L-Glutamyl-L-cysteine <=> Glutathione. ATP + gamma-L-Glutamyl-L-cysteine + Glycine <=> ADP + Orthophosphate + Glutathione (R00497, EC 6.3.2.3). Catalysed by glutathione synthase: CHLRE_17g708800v5.

Sphingosine degradation (module M00100, complete in this genome):
1. Sphingosine <=> Sphingosine 1-phosphate. Sphingosine + ATP <=> Sphingosine 1-phosphate + ADP (R01926, EC 2.7.1.91). Catalysed by sphingosine kinase: CHLRE_12g530550v5.
2. Sphingosine 1-phosphate <=> Ethanolamine phosphate. Sphingosine 1-phosphate <=> Ethanolamine phosphate + Hexadecenal (R06516, EC 4.1.2.27). Catalysed by sphinganine-1-phosphate aldolase: CHLRE_03g155051v5.

Plastoquinone biosynthesis, homogentisate + solanesyl-PP => plastoquinol (module M00933, complete in this genome):
1. Homogentisate + all-trans-Nonaprenyl diphosphate <=> 2-Methyl-6-solanyl-1,4-benzoquinol. Homogentisate + all-trans-Nonaprenyl diphosphate <=> 2-Methyl-6-solanyl-1,4-benzoquinol + Diphosphate + CO2 (R08782, EC 2.5.1.117). Catalysed by homogentisate solanesyltransferase: CHLRE_06g283750v5.
2. 2-Methyl-6-solanyl-1,4-benzoquinol <=> Plastoquinol-9. S-Adenosyl-L-methionine + 2-Methyl-6-solanyl-1,4-benzoquinol <=> S-Adenosyl-L-homocysteine + Plastoquinol-9 (R10709, EC 2.1.1.295). Catalysed by MPBQ/MSBQ methyltransferase: CHLRE_14g625450v5; MPBQ/MSBQ methyltransferase: CHLRE_14g624350v5.

UDP-L-Ara biosynthesis, L-Ala => UDP-L-Ala (module M00998, complete in this genome):
1. L-Arabinose <=> beta-L-Arabinose 1-phosphate. ATP + L-Arabinose <=> ADP + beta-L-Arabinose 1-phosphate (R01754, EC 2.7.1.46). Catalysed by L-arabinokinase: CHLRE_03g185300v5.
2. beta-L-Arabinose 1-phosphate <=> UDP-L-arabinose. UTP + beta-L-Arabinose 1-phosphate <=> Diphosphate + UDP-L-arabinose (R03077, EC 2.7.7.64). Catalysed by UDP-sugar pyrophosphorylase: CHLRE_14g621751v5.

UDP-Galf biosynthesis, UDP-Glc => UDP-Galf (module M01004, complete in this genome):
1. UDP-glucose <=> UDP-alpha-D-galactose (R00291, EC 5.1.3.2). Catalysed by UDP-glucose 4-epimerase: CHLRE_04g214502v5.
2. UDP-alpha-D-galactose <=> UDP-alpha-D-galactofuranose (R00505, EC 5.4.99.9). Catalysed by UDP-galactopyranose mutase: CHLRE_06g272900v5, CHLRE_09g414850v5.

Zeaxanthin biosynthesis, lycopene => beta-carotene => zeaxanthin (module M01045, complete in this genome):
1. Lycopene <=> gamma-Carotene. Reaction R05341.
2. gamma-Carotene <=> beta-Carotene. Reaction R03824.
3. beta-Carotene => beta-Cryptoxanthin. beta-Carotene + 2 Reduced ferredoxin + H+ + Oxygen <=> beta-Cryptoxanthin + 2 Oxidized ferredoxin + H2O (R07558, EC 1.14.15.24, 1.14.-.-). Catalysed by beta-carotene 3-hydroxylase: CHLRE_04g215050v5; beta-ring hydroxylase: CHLRE_02g142266v5.
4. beta-Cryptoxanthin => Zeaxanthin. beta-Cryptoxanthin + 2 Reduced ferredoxin + H+ + Oxygen <=> Zeaxanthin + 2 Oxidized ferredoxin + H2O (R07559, EC 1.14.15.24, 1.14.-.-). Catalysed by beta-carotene 3-hydroxylase: CHLRE_04g215050v5; beta-ring hydroxylase: CHLRE_02g142266v5.

Citrate cycle (TCA cycle, Krebs cycle) (module M00009, partly present):
1. Acetyl-CoA + Oxaloacetate <=> Citrate. Reaction R00351 (CHLRE_03g149100v5, CHLRE_12g514750v5), as in step 1 of module M00010.
2. Citrate <=> Isocitrate. Reaction R01325 (CHLRE_01g042750v5), as in step 2 of module M00010. Then: Reaction R01900 (CHLRE_01g042750v5), as in step 2 of module M00010. Alternatively: Reaction R01324 (CHLRE_01g042750v5), as in step 2 of module M00010.
3. Isocitrate <=> 2-Oxoglutarate. Reaction R01899 (CHLRE_04g214500v5), as in step 3 of module M00010. Then: Reaction R00268 (CHLRE_04g214500v5), as in step 3 of module M00010. Alternatively: Reaction R00267 (CHLRE_04g214500v5), as in step 3 of module M00010. Alternatively: Reaction R00709 (CHLRE_02g143250v5, CHLRE_17g728800v5), as in step 3 of module M00010.
4. 2-Oxoglutarate + Enzyme N6-(lipoyl)lysine => [Dihydrolipoyllysine-residue succinyltransferase] S-succinyldihydrolipoyllysine. 2-Oxoglutarate + Thiamin diphosphate <=> 3-Carboxy-1-hydroxypropyl-ThPP + CO2 (R00621, EC 1.2.4.2). Catalysed by 2-oxoglutarate dehydrogenase E1 component: CHLRE_12g537200v5. Then: 3-Carboxy-1-hydroxypropyl-ThPP + Enzyme N6-(lipoyl)lysine <=> [Dihydrolipoyllysine-residue succinyltransferase] S-succinyldihydrolipoyllysine + Thiamin diphosphate (R03316, EC 1.2.4.2). Catalysed by 2-oxoglutarate dehydrogenase E1 component: CHLRE_12g537200v5. Alternatively: 2-Oxoglutarate + Enzyme N6-(lipoyl)lysine <=> [Dihydrolipoyllysine-residue succinyltransferase] S-succinyldihydrolipoyllysine + CO2 (R01700, EC 1.2.4.2). Catalysed by 2-oxoglutarate dehydrogenase E1 component: CHLRE_12g537200v5.
5. [Dihydrolipoyllysine-residue succinyltransferase] S-succinyldihydrolipoyllysine => Succinyl-CoA + Enzyme N6-(dihydrolipoyl)lysine. Succinyl-CoA + Enzyme N6-(dihydrolipoyl)lysine <=> CoA + [Dihydrolipoyllysine-residue succinyltransferase] S-succinyldihydrolipoyllysine (R02570, EC 2.3.1.61). Catalysed by 2-oxoglutarate dehydrogenase E2 component (dihydrolipoamide succinyltransferase): CHLRE_07g343433v5, CHLRE_07g343700v5.
6. Enzyme N6-(dihydrolipoyl)lysine <=> Enzyme N6-(lipoyl)lysine. Enzyme N6-(dihydrolipoyl)lysine + NAD+ <=> Enzyme N6-(lipoyl)lysine + NADH + H+ (R07618, EC 1.8.1.4). Catalysed by dihydrolipoyl dehydrogenase: CHLRE_01g016514v5, CHLRE_18g749847v5.
7. Succinyl-CoA <=> Succinate. GTP + Succinate + CoA <=> GDP + Orthophosphate + Succinyl-CoA (R00432, EC 6.2.1.4). Catalysed by succinyl-CoA synthetase alpha subunit: CHLRE_03g193850v5; succinyl-CoA synthetase beta subunit: CHLRE_17g703700v5. Alternatively: ITP + Succinate + CoA <=> IDP + Orthophosphate + Succinyl-CoA (R00727, EC 6.2.1.4). Catalysed by succinyl-CoA synthetase alpha subunit: CHLRE_03g193850v5; succinyl-CoA synthetase beta subunit: CHLRE_17g703700v5.
8. Succinate <=> Fumarate. Quinone + Succinate <=> Hydroquinone + Fumarate (R02164, EC 1.3.5.1). Catalysed by succinate dehydrogenase (ubiquinone) flavoprotein subunit: CHLRE_14g619133v5; succinate dehydrogenase (ubiquinone) iron-sulfur subunit: CHLRE_06g264200v5; succinate dehydrogenase (ubiquinone) cytochrome b560 subunit: CHLRE_01g020350v5.
9. Fumarate <=> (S)-Malate. (S)-Malate <=> Fumarate + H2O (R01082, EC 4.2.1.2). Catalysed by fumarate hydratase, class I: CHLRE_06g254400v5; fumarate hydratase, class II: CHLRE_01g020223v5.
10. (S)-Malate <=> Oxaloacetate. Reaction R00342 (CHLRE_02g145800v5, CHLRE_03g194850v5, CHLRE_10g423250v5, CHLRE_12g483950v5), as in step 4 of module M00171.

Jasmonic acid biosynthesis (module M00113, partly present):
1. (9Z,12Z,15Z)-Octadecatrienoic acid <=> 13(S)-HPOT. Reaction R07869.
2. 13(S)-HPOT <=> (9Z,15Z)-(13S)-12,13-Epoxyoctadeca-9,11,15-trienoic acid. Reaction R07863.
3. (9Z,15Z)-(13S)-12,13-Epoxyoctadeca-9,11,15-trienoic acid <=> (9S,13S,15Z)-12-Oxophyto-10,15-dienoate. Reaction R03402.
4. (9S,13S,15Z)-12-Oxophyto-10,15-dienoate <=> (9S,13S,15Z)-12-Oxo-10,11-dihydrophyto-15-enoate. (9S,13S,15Z)-12-Oxo-10,11-dihydrophyto-15-enoate + NADP+ <=> (9S,13S,15Z)-12-Oxophyto-10,15-dienoate + NADPH + H+ (R03401, EC 1.3.1.42). Catalysed by 12-oxophytodienoic acid reductase: CHLRE_03g209393v5, CHLRE_03g210513v5.
5. (9S,13S,15Z)-12-Oxo-10,11-dihydrophyto-15-enoate <=> OPC8-CoA. Reaction R07887.
6. OPC8-CoA <=> trans-2-Enoyl-OPC8-CoA. OPC8-CoA + FAD <=> trans-2-Enoyl-OPC8-CoA + FADH2 (R07888, EC 1.3.3.6). Catalysed by acyl-CoA oxidase: CHLRE_05g232002v5, CHLRE_11g467350v5, CHLRE_16g687350v5, CHLRE_16g689050v5, CHLRE_16g695100v5.
